One subsystem of 2702.101 (emmamglass/bacterialvaginosis_interactions), a genome-scale metabolic model of Gardnerella vaginalis: 3 reactions and 4 genes.
The model file names no subsystems; reactions are grouped by the subsystem or pathway that their identifiers have in BiGG, VMH, KEGG or MetaCyc, so a group may be only a fragment of its pathway.
Gene identifiers with a prefix, such as gvg:HMPREF0421_20475, appear to be sequence matches in KEGG and can belong to other species.

1. UDP-N-acetylmuramate:L-alanine ligase (ADP-forming), EC 6.3.2.8
   L-Alanine + ATP + UDP-MurNAc -> UDP-N-acetylmuramoyl-L-alanine + ADP + Phosphate + H+  (cytosol)
   Genes: gvg:HMPREF0421_20475 or ndk:I601_2734

2. UDP-N-acetylmuramoyl-L-alanine:D-glutamate ligase(ADP-forming), EC 6.3.2.9
   D-Glutamate + UDP-N-acetylmuramoyl-L-alanine + ATP -> UDP-N-acetylmuramoyl-L-alanyl-D-glutamate + ADP + Phosphate + H+  (cytosol)
   Genes: gvg:HMPREF0421_20472

3. Glutamate Racemase, EC 5.1.1.3
   L-Glutamate <-> D-Glutamate  (cytosol)
   Genes: gvg:HMPREF0421_20490

Genes: gvg:HMPREF0421_20475, ndk:I601_2734, gvg:HMPREF0421_20472, gvg:HMPREF0421_20490

Subsystem: D-Glutamine and D-glutamate metabolism